Citric Acid Cycle in Bacteroides intestinalis
Subsystem of Bacteroides intestinalis 341, DSM 17393 (cgj-tang/MAMBO_MCMC_run), a genome-scale metabolic model of Bacteroides intestinalis. It holds 13 reactions and 13 genes.
The model file names no subsystems; reactions are grouped by the subsystem or pathway that their identifiers have in BiGG, VMH, KEGG or MetaCyc, so a group may be only a fragment of its pathway.

- Citrate <=> Isocitrate in the cytosol. aconitase (EC 4.2.1.3), encoded by 471870.8.peg.212.
- cis-Aconitate + H2O <=> Isocitrate in the cytosol. aconitase (half-reaction B, Isocitrate hydro-lyase) (EC 4.2.1.3), encoded by 0000000.0.peg.212.
- Isocitrate + NADP+ => 2-Oxoglutarate + CO2 + NADPH in the cytosol. isocitrate dehydrogenase (NADP) (EC 1.1.1.42), encoded by 471870.8.peg.211.
- Citrate <=> cis-Aconitate + H2O in the cytosol. aconitase (half-reaction A, Citrate hydro-lyase) (EC 4.2.1.3), encoded by 0000000.0.peg.212.
- Citrate + CoA + H+ <=> Acetyl-CoA + H2O + Oxaloacetate in the cytosol. Oxaloacetate synthase, reversible (EC 2.3.3.1, 2.3.3.3, 4.1.3.7), encoded by 471870.8.peg.210.
- (S)-malate(2-) + NAD+ <=> H+ + NADH + Oxaloacetate in the cytosol. malate dehydrogenase (EC 1.1.1.37), encoded by 471870.8.peg.106 or 471870.8.peg.535.
- ATP + Oxaloacetate <=> ADP + CO2 + Phosphoenolpyruvate in the cytosol. phosphoenolpyruvate carboxykinase (EC 4.1.1.49), encoded by 471870.8.peg.1502.
- Fumarate + Menaquinol 8 => Menaquinone 8 + Succinate in the cytosol. fumarate reductase (EC 1.3.99.1), encoded by 0000000.0.peg.888 and 0000000.0.peg.889.
- Menaquinone 8 + Succinate => Fumarate + Menaquinol 8 in the cytosol. succinate dehydrogenase (irreversible) (menaquinone8), encoded by 471870.8.peg.887 and 471870.8.peg.888 and 471870.8.peg.889.
- 2-Demethylmenaquinol 8 + Fumarate => 2-Demethylmenaquinone 8 + Succinate in the cytosol. fumarate reductase (EC 1.3.99.1), encoded by 0000000.0.peg.888 and 0000000.0.peg.889.
- FAD + Succinate <=> FADH2 + Fumarate in the cytosol. succinate dehydrogenase (EC 1.3.5.2), encoded by 0000000.0.peg.888 and 0000000.0.peg.889.
- Fumarate + H2O <=> (S)-malate(2-) in the cytosol. fumarase (EC 4.2.1.2), encoded by 471870.8.peg.4386.
- ATP + CoA + Succinate <=> ADP + phosphate + Succinyl-CoA in the cytosol. succinyl-CoA synthetase (ADP-forming) (EC 6.2.1.5), no gene assigned.